One subsystem of AGORA 1.03 Clostridium asparagiforme DSM 15981, a genome-scale metabolic model of Clostridium asparagiforme DSM 15981: 21 reactions and 38 genes.

reaction | equation | compartment | EC | gene rule | PMID
aspartate kinase, irreversible | L-aspartate(1-) + ATP => 4-Phospho-L-aspartate + ADP | cytosol | - | 518636.5.peg.182 or 518636.5.peg.3999 or (518636.5.peg.4880 or 518636.5.peg.4881) | -
aspartate-semialdehyde dehydrogenase | L-Aspartate 4-semialdehyde + NADP+ + phosphate <=> 4-Phospho-L-aspartate + H+ + NADPH | cytosol | 1.2.1.11 | 518636.5.peg.2179 | -
glycerate dehydrogenase | H+ + 3-hydroxypyruvate + NADH <=> D-glycerate + NAD+ | cytosol | - | 518636.5.peg.5610 | -
Glycerate dehydrogenase (NADP) | H+ + 3-hydroxypyruvate + NADPH <=> D-glycerate + NADP+ | cytosol | - | 518636.5.peg.5610 | -
homoserine dehydrogenase (NADH) | L-homoserine + NAD+ <=> L-Aspartate 4-semialdehyde + H+ + NADH | cytosol | - | 518636.5.peg.773 | -
homoserine dehydrogenase (NADPH) | L-homoserine + NADP+ <=> L-Aspartate 4-semialdehyde + H+ + NADPH | cytosol | 1.1.1.3 | 518636.5.peg.773 | -
homoserine kinase | ATP + L-homoserine => ADP + H+ + O-phosphonato-L-homoserine(2-) | cytosol | 2.7.1.39 | 518636.5.peg.4177 | -
Threonine Synthase | H2O + O-phosphonato-L-homoserine(2-) => phosphate + L-threonine | cytosol | 4.2.3.1 | 518636.5.peg.299 | -
Threonine aldolase | L-threonine => acetaldehyde + Glycine | cytosol | - | 518636.5.peg.3001 or 518636.5.peg.3033 | -
glycine-cleavage complex | Glycine + H+ + Lipoylprotein => S-Aminomethyldihydrolipoylprotein + CO2 | cytosol | 1.4.4.2 | 518636.5.peg.197 and 518636.5.peg.198 | -
glycine cleavage complex | S-Aminomethyldihydrolipoylprotein + 5,6,7,8-Tetrahydrofolate => Dihydrolipolprotein + 5,10-Methylenetetrahydrofolate + Ammonium | cytosol | 2.1.2.10 | 518636.5.peg.199 and 518636.5.peg.200 | -
glycine-cleavage complex | Dihydrolipolprotein + NAD+ => H+ + Lipoylprotein + NADH | cytosol | 1.8.1.4 | 518636.5.peg.1493 or (518636.5.peg.195 and 518636.5.peg.199) or (518636.5.peg.197 and 518636.5.peg.198 and 518636.5.peg.199) or 518636.5.peg.2486 | -
Glycine Hydroxymethyltransferase, Reversible | L-serine + 5,6,7,8-Tetrahydrofolate <=> Glycine + H2O + 5,10-Methylenetetrahydrofolate | cytosol | 2.1.2.1 | 518636.5.peg.3918 | -
glycine C-acetyltransferase | Acetyl-CoA + Glycine <=> L-2-amino-3-oxobutanoic acid + CoA | cytosol | 2.3.1.29, 2.3.1.37 | 518636.5.peg.2840 | -
L-2-amino-3-oxobutanoate decarboxylation (spontaneous) | L-2-amino-3-oxobutanoic acid + H+ => ammonioacetone + CO2 | cytosol | 1.1.1.381 | - | -
aminopropanol dehydrogenase | ammonioacetone + H+ + NADH => 1-Aminopropan-2-ol + NAD+ | cytosol | - | - | -
L-threonine dehydrogenase | NAD+ + L-threonine => L-2-amino-3-oxobutanoic acid + H+ + NADH | cytosol | 1.1.1.103 | 518636.5.peg.2839 | -
L-Threonine Deaminase | L-threonine => 2-Oxobutanoate + Ammonium | cytosol | 4.3.1.19 | (518636.5.peg.4679 and 518636.5.peg.4680) or 518636.5.peg.5028 or 518636.5.peg.5642 | -
3-Phospho-D-glycerateNAD+ 2-oxidoreductase | 3-Phospho-D-glycerate + NAD+ <=> 3-phosphonatooxypyruvate(3-) + H+ + NADH | cytosol | - | 518636.5.peg.1458 or 518636.5.peg.1682 or 518636.5.peg.1685 or 518636.5.peg.2035 or 518636.5.peg.271 or 518636.5.peg.2904 or 518636.5.peg.4061 or 518636.5.peg.5579 or 518636.5.peg.60 or 518636.5.peg.935 or 518636.5.peg.972 | -
Phosphoserine Transaminase | 3-phosphonatooxypyruvate(3-) + L-glutamate(1-) => 2-Oxoglutarate + O-Phospho-L-serine | cytosol | 2.6.1.52 | 518636.5.peg.2034 | -
Phosphoserine Phosphatase (L-Serine) | H2O + O-Phospho-L-serine => phosphate + L-serine | cytosol | 3.1.3.3 | 518636.5.peg.893 | -

Genes: 518636.5.peg.2179, 518636.5.peg.182, 518636.5.peg.3999, 518636.5.peg.4880, 518636.5.peg.4881, 518636.5.peg.197, 518636.5.peg.198, 518636.5.peg.199, 518636.5.peg.200, 518636.5.peg.1493, 518636.5.peg.195, 518636.5.peg.2486, 518636.5.peg.3918, 518636.5.peg.2840, 518636.5.peg.5610, 518636.5.peg.773, 518636.5.peg.4177, 518636.5.peg.1458, 518636.5.peg.1682, 518636.5.peg.1685, 518636.5.peg.2035, 518636.5.peg.271, 518636.5.peg.2904, 518636.5.peg.4061, 518636.5.peg.5579, 518636.5.peg.60, 518636.5.peg.935, 518636.5.peg.972, 518636.5.peg.2034, 518636.5.peg.893, 518636.5.peg.3001, 518636.5.peg.3033, 518636.5.peg.2839, 518636.5.peg.4679, 518636.5.peg.4680, 518636.5.peg.5028, 518636.5.peg.5642, 518636.5.peg.299

Subsystem: Glycine, serine, alanine, and threonine metabolism